aa_id (SysBioChalmers/nomenclature-toolbox): Fatty acid biosynthesis
Organism: an organism or community that the file does not name
24 reactions and 8 genes.
The model file names no subsystems; reactions are grouped by the subsystem or pathway that their identifiers have in BiGG, VMH, KEGG or MetaCyc, so a group may be only a fragment of its pathway.

1. Hexadecanoyl-[acyl-carrier protein]:malonyl-CoA (rxn05328_c0), EC 1.3.1.9, 2.3.1.86
   H+ + NADH + (2E)-Hexadecenoyl-[acp] → NAD + hexadecanoyl-acp  (cytosol)
   Genes: kb|g.84.peg.1491

2. hexadecanoyl-ACP:[acyl-carrier-protein] transferase (rxn05458_c0)
   CoA + hexadecanoyl-acp ⇌ ACP + Palmitoyl-CoA  (cytosol)
   Genes: kb|g.84.peg.1594

3. malonyl-ACP:[acyl-carrier-protein] transferase (rxn05465_c0), EC 2.3.1.39, 2.3.1.85, 2.3.1.86
   ACP + Malonyl-CoA ⇌ CoA + Malonyl-acyl-carrierprotein-  (cytosol)
   Genes: kb|g.84.peg.1594

4. butyryl-[acyl-carrier protein]:malonyl-[acyl-carrier-protein] (rxn05346_c0), EC 2.3.1.179, 2.3.1.180, 2.3.1.41
   H+ + Malonyl-acyl-carrierprotein- + Butyryl-ACP → CO2 + ACP + 3-Oxohexanoyl-[acp]  (cytosol)
   Genes: (kb|g.84.peg.1158 or kb|g.84.peg.1369) and (kb|g.84.peg.1895)

5. (3R)-3-Hydroxyhexanoyl-[acyl-carrier-protein]:NADP+ oxidoreductase (rxn05337_c0), EC 1.1.1.100, 2.3.1.85, 2.3.1.86
   NADP + D-3-Hydroxyhexanoyl-[acp] ⇌ H+ + NADPH + 3-Oxohexanoyl-[acp]  (cytosol)
   Genes: kb|g.84.peg.1331 or kb|g.84.peg.302 or kb|g.84.peg.1899

6. acetyl-CoA:[acyl-carrier-protein] S-acetyltransferase (rxn05349_c0), EC 2.3.1.179, 2.3.1.180, 2.3.1.38
   Acetyl-CoA + ACP ⇌ CoA + Acetyl-ACP  (cytosol)
   Genes: (kb|g.84.peg.1158 or kb|g.84.peg.1369) and (kb|g.84.peg.1895)

7. Acyl-[acyl-carrier-protein]:malonyl-[acyl-carrier-protein] (rxn05347_c0), EC 2.3.1.179, 2.3.1.180, 2.3.1.41
   H+ + Malonyl-acyl-carrierprotein- + Acetyl-ACP → CO2 + ACP + Acetoacetyl-ACP  (cytosol)
   Genes: (kb|g.84.peg.1158 or kb|g.84.peg.1369) and (kb|g.84.peg.1895)

8. (3R)-3-Hydroxybutanoyl-[acyl-carrier protein]:NADP+ oxidoreductase (rxn05339_c0), EC 1.1.1.100, 2.3.1.85, 2.3.1.86
   NADP + (R)-3-Hydroxybutanoyl-[acyl-carrier protein] ⇌ H+ + NADPH + Acetoacetyl-ACP  (cytosol)
   Genes: kb|g.84.peg.1331 or kb|g.84.peg.302 or kb|g.84.peg.1899

9. hexanoyl-[acyl-carrier protein]:malonyl-[acyl-carrier-protein] (rxn05350_c0), EC 2.3.1.179, 2.3.1.180, 2.3.1.41
   H+ + Malonyl-acyl-carrierprotein- + Hexanoyl-ACP → CO2 + ACP + 3-oxooctanoyl-acp  (cytosol)
   Genes: (kb|g.84.peg.1158 or kb|g.84.peg.1369) and (kb|g.84.peg.1895)

10. (3R)-3-Hydroxyoctanoyl-[acyl-carrier-protein]:NADP+ oxidoreductase (rxn05341_c0), EC 1.1.1.100, 2.3.1.85, 2.3.1.86
   NADP + (R)-3-Hydroxyoctanoyl-[acyl-carrier protein] ⇌ H+ + NADPH + 3-oxooctanoyl-acp  (cytosol)
   Genes: kb|g.84.peg.1331 or kb|g.84.peg.302 or kb|g.84.peg.1899

11. dodecanoyl-[acyl-carrier-protein]:malonyl-[acyl-carrier-protein] (rxn05345_c0), EC 2.3.1.179, 2.3.1.180, 2.3.1.41
   H+ + Malonyl-acyl-carrierprotein- + Dodecanoyl-ACP → CO2 + ACP + 3-oxotetradecanoyl-acp  (cytosol)
   Genes: (kb|g.84.peg.1158 or kb|g.84.peg.1369) and (kb|g.84.peg.1895)

12. (3R)-3-Hydroxytetradecanoyl-[acyl-carrier-protein]:NADP+ (rxn05342_c0), EC 1.1.1.100, 2.3.1.85, 2.3.1.86
   NADP + HMA ⇌ H+ + NADPH + 3-oxotetradecanoyl-acp  (cytosol)
   Genes: kb|g.84.peg.1331 or kb|g.84.peg.302 or kb|g.84.peg.1899

13. Decanoyl-[acyl-carrier protein]:malonyl-[acyl-carrier-protein] (rxn05348_c0), EC 2.3.1.179, 2.3.1.180, 2.3.1.41
   H+ + Malonyl-acyl-carrierprotein- + Decanoyl-ACP → CO2 + ACP + 3-oxododecanoyl-acp  (cytosol)
   Genes: (kb|g.84.peg.1158 or kb|g.84.peg.1369) and (kb|g.84.peg.1895)

14. (3R)-3-Hydroxydodecanoyl-[acyl-carrier-protein]:NADP+ oxidoreductase (rxn05340_c0), EC 1.1.1.100, 2.3.1.85, 2.3.1.86
   NADP + D-3-Hydroxydodecanoyl-[acp] ⇌ H+ + NADPH + 3-oxododecanoyl-acp  (cytosol)
   Genes: kb|g.84.peg.1331 or kb|g.84.peg.302 or kb|g.84.peg.1899

15. Tetradecanoyl-[acyl-carrier protein]:malonyl-[acyl-carrier-protein] (rxn05344_c0), EC 2.3.1.179, 2.3.1.180, 2.3.1.41
   H+ + Malonyl-acyl-carrierprotein- + Myristoyl-ACP → CO2 + ACP + 3-oxohexadecanoyl-acp  (cytosol)
   Genes: (kb|g.84.peg.1158 or kb|g.84.peg.1369) and (kb|g.84.peg.1895)

16. (3R)-3-Hydroxypalmitoyl-[acyl-carrier-protein]:NADP+ oxidoreductase (rxn05336_c0), EC 1.1.1.100, 2.3.1.85, 2.3.1.86
   NADP + R-3-hydroxypalmitoyl-acyl-carrierprotein- ⇌ H+ + NADPH + 3-oxohexadecanoyl-acp  (cytosol)
   Genes: kb|g.84.peg.1331 or kb|g.84.peg.302 or kb|g.84.peg.1899

17. Octanoyl-[acyl-carrier protein]:malonyl-[acyl-carrier-protein] (rxn05343_c0), EC 2.3.1.179, 2.3.1.180, 2.3.1.41
   H+ + Malonyl-acyl-carrierprotein- + Octanoyl-ACP → CO2 + ACP + 3-oxodecanoyl-acp  (cytosol)
   Genes: (kb|g.84.peg.1158 or kb|g.84.peg.1369) and (kb|g.84.peg.1895)

18. (3R)-3-Hydroxydecanoyl-[acyl-carrier-protein]:NADP+ oxidoreductase (rxn05338_c0), EC 1.1.1.100, 2.3.1.85, 2.3.1.86
   NADP + (R)-3-Hydroxydecanoyl-[acyl-carrier protein] ⇌ H+ + NADPH + 3-oxodecanoyl-acp  (cytosol)
   Genes: kb|g.84.peg.1331 or kb|g.84.peg.302 or kb|g.84.peg.1899

19. Dodecanoyl-[acyl-carrier protein]:malonyl-CoA (rxn05324_c0), EC 1.3.1.9, 2.3.1.86
   H+ + NADH + (2E)-Dodecenoyl-[acp] → NAD + Dodecanoyl-ACP  (cytosol)
   Genes: kb|g.84.peg.1491

20. Butyryl-[acyl-carrier protein]:malonyl-CoA (rxn05322_c0), EC 1.3.1.9, 2.3.1.86
   H+ + NADH + But-2-enoyl-[acyl-carrier protein] → NAD + Butyryl-ACP  (cytosol)
   Genes: kb|g.84.peg.1491

21. Octanoyl-[acyl-carrier protein]:malonyl-CoA (rxn05325_c0), EC 1.3.1.9, 2.3.1.86
   H+ + NADH + (2E)-Octenoyl-[acp] → NAD + Octanoyl-ACP  (cytosol)
   Genes: kb|g.84.peg.1491

22. Tetradecanoyl-[acyl-carrier protein]:malonyl-CoA (rxn05323_c0), EC 1.3.1.9, 2.3.1.86
   H+ + NADH + (2E)-Tetradecenoyl-[acp] → NAD + Myristoyl-ACP  (cytosol)
   Genes: kb|g.84.peg.1491

23. Hexanoyl-[acyl-carrier protein]:malonyl-CoA (rxn05326_c0), EC 1.3.1.9, 2.3.1.86
   H+ + NADH + (2E)-Hexenoyl-[acp] → NAD + Hexanoyl-ACP  (cytosol)
   Genes: kb|g.84.peg.1491

24. Decanoyl-[acyl-carrier protein]:malonyl-CoA (rxn05327_c0), EC 1.3.1.9, 2.3.1.86
   H+ + NADH + (2E)-Decenoyl-[acp] → NAD + Decanoyl-ACP  (cytosol)
   Genes: kb|g.84.peg.1491

Genes: kb|g.84.peg.1491, kb|g.84.peg.1331, kb|g.84.peg.302, kb|g.84.peg.1899, kb|g.84.peg.1158, kb|g.84.peg.1369, kb|g.84.peg.1895, kb|g.84.peg.1594